One subsystem of Acinetobacter_sp._ADP1_SEED_model (yw595/SEED), a genome-scale metabolic model of Acinetobacter baylyi ADP1: 8 reactions and 8 genes.

- NAD + L-Histidinol <-> NADH + H+ + L-Histidinal in the cytosol. L-Histidinol:NAD+ oxidoreductase (EC 1.1.1.23), encoded by peg.361.
- H2O + NAD + L-Histidinal <-> NADH + 2 H+ + L-Histidine in the cytosol. L-Histidinal:NAD+ oxidoreductase (EC 1.1.1.23), encoded by peg.361.
- 2-Oxoglutarate + L-histidinol-phosphate <-> L-Glutamate + imidazole acetol-phosphate in the cytosol. 5-Amino-2-oxopentanoate:2-oxoglutarate aminotransferase (EC 2.6.1.9), encoded by peg.362.
- ATP + PRPP -> PPi + Phosphoribosyl-ATP in the cytosol. 1-(5-Phospho-D-ribosyl)-ATP:pyrophosphate phosphoribosyl-transferase (EC 2.4.2.17), encoded by peg.326 and peg.360.
- H2O + Phosphoribosyl-ATP -> PPi + Phosphoribosyl-AMP in the cytosol. Phosphoribosyl-ATP pyrophosphohydrolase (EC 3.6.1.31), encoded by peg.893.
- H2O + Phosphoribosyl-AMP <-> phosphoribosylformiminoaicar-phosphate in the cytosol. 1-(5-phospho-D-ribosyl)-AMP 1,6-hydrolase (EC 3.5.4.19), encoded by peg.893.
- L-Glutamine + phosphoribulosylformimino-AICAR-phosphate -> L-Glutamate + H+ + D-erythro-imidazol-glycerol-phosphate + AICAR in the cytosol. Imidazole-glycerol-3-phosphate synthase (EC 2.4.2.-, 4.1.3.-, 4.3.2.10), encoded by peg.3073 and peg.3081.
- D-erythro-imidazol-glycerol-phosphate -> H2O + imidazole acetol-phosphate in the cytosol. D-erythro-1-(Imidazol-4-yl)glycerol 3-phosphate hydro-lyase (EC 4.2.1.19), encoded by peg.3072.

Genes: peg.361, peg.893, peg.3072, peg.362, peg.326, peg.360, peg.3073, peg.3081

Subsystem: Histidine Biosynthesis